# Cardiolipin Biosynthesis CL(a-13:0/i-14:0/a-15:0/i-24:0)[rac] (PW523660)

Organism: Mus musculus
Category: Metabolic
Propagated by homology from PW397794

## Summary
Cardiolipin (CL) is an important component of the inner mitochondrial membrane where it constitutes about 20% of the total lipid composition. It is essential for the optimal function of numerous enzymes that are involved in mitochondrial energy metabolism (Wikipedia). Cardiolipin biosynthesis occurs mainly in the mitochondria, but there also exists an alternative synthesis route for CDP-diacylglycerol that takes place in the endoplasmic reticulum. This second route may supplement this pathway. All membrane-localized enzymes are coloured dark green in the image. First, dihydroxyacetone phosphate (or glycerone phosphate) from glycolysis is used by the cytosolic enzyme glycerol-3-phosphate dehydrogenase [NAD(+)] to synthesize sn-glycerol 3-phosphate. Second, the mitochondrial outer membrane enzyme glycerol-3-phosphate acyltransferase esterifies an acyl-group to the sn-1 position of sn-glycerol 3-phosphate to form 1-acyl-sn-glycerol 3-phosphate (lysophosphatidic acid or LPA). Third, the enzyme 1-acyl-sn-glycerol-3-phosphate acyltransferase converts LPA into phosphatidic acid (PA or 1,2-diacyl-sn-glycerol 3-phosphate) by esterifying an acyl-group to the sn-2 position of the glycerol backbone. PA is then transferred to the inner mitochondrial membrane to continue cardiolipin synthesis. Fourth, magnesium-dependent phosphatidate cytidylyltransferase catalyzes the conversion of PA into CDP-diacylglycerol. Fifth, CDP-diacylglycerol--glycerol-3-phosphate 3-phosphatidyltransferase synthesizes phosphatidylglycerophosphate (PGP). Sixth, phosphatidylglycerophosphatase and protein-tyrosine phosphatase dephosphorylates PGP to form phosphatidylglycerol (PG). Last, cardiolipin synthase catalyzes the synthesis of cardiolipin by transferring a phosphatidyl group from a second CDP-diacylglycerol to PG. It requires a divalent metal cation cofactor.

## Reactions among these elements
1. Dihydroxyacetone phosphate + NADH => Glycerol 3-phosphate + NAD; catalysed by Glycerol-3-phosphate dehydrogenase [NAD(+)], cytoplasmic (Gpd1)
2. Anteisotridecanoyl-CoA + Glycerol 3-phosphate => Coenzyme A + LysoPA(a-13:0/0:0); catalysed by Glycerol-3-phosphate acyltransferase
3. LysoPA(a-13:0/0:0) + Isotetradecanoyl-CoA => PA(a-13:0/i-14:0) + Coenzyme A; catalysed by 1-Acyl-sn-glycerol-3-phosphate acyltransferase epsilon
4. Cytidine triphosphate + PA(a-13:0/i-14:0) => Pyrophosphate + CDP-DG(a-13:0/i-14:0); catalysed by Phosphatidate cytidylyltransferase 2
5. CDP-DG(a-13:0/i-14:0) + Glycerol 3-phosphate => PGP(a-13:0/i-14:0) + Cytidine monophosphate; catalysed by CDP-diacylglycerol--glycerol-3-phosphate 3-phosphatidyltransferase, mitochondrial

## Proteins
Glycerol-3-phosphate dehydrogenase [NAD(+)], cytoplasmic (Gpd1, P13707); Glycerol-3-phosphate dehydrogenase [NAD(+)], cytoplasmic (Gpd1, Q5DTS5); 1-Acyl-sn-glycerol-3-phosphate acyltransferase epsilon (Agpat5, Q9D1E8); 1-acyl-sn-glycerol-3-phosphate acyltransferase epsilon (Agpat5, Q8CGN6); Phosphatidate cytidylyltransferase 2 (Cds2, Q99L43); Phosphatidate cytidylyltransferase 2 (Cds2, Q6NSU1); CDP-diacylglycerol--glycerol-3-phosphate 3-phosphatidyltransferase, mitochondrial (Pgs1, Q8BHF7); CDP-diacylglycerol--glycerol-3-phosphate 3-phosphatidyltransferase, mitochondrial (Pgs1, Q8R4R7); Phosphatidylglycerophosphatase and protein-tyrosine phosphatase 1 (Ptpmt1, Q66GT5); Phosphatidylglycerophosphatase and protein-tyrosine phosphatase 1 (Ptpmt1, Q9D622); Glycerol-3-phosphate acyltransferase; Cardiolipin synthase

## Genes in the diagram
Gpam, Crls1

## Metabolites
Anteisotridecanoyl-CoA; CDP-DG(a-13:0/i-14:0); CDP-DG(a-15:0/i-24:0); Coenzyme A; Cytidine monophosphate; Cytidine triphosphate; Dihydroxyacetone phosphate; Glycerol 3-phosphate; Hydrogen Ion; Isotetradecanoyl-CoA; LysoPA(a-13:0/0:0); NAD; NADH; PA(a-13:0/i-14:0); PG(16:0/16:0); PGP(a-13:0/i-14:0); Phosphate; Pyrophosphate; Water